One subsystem of SRR9222324.asm1 (Gibbons-Lab/2021_microbiome_course_data), a genome-scale metabolic model of an organism or community that the file does not name: 70 reactions and 2 genes.
The model file names no subsystems; reactions are grouped by the subsystem or pathway that their identifiers have in BiGG, VMH, KEGG or MetaCyc, so a group may be only a fragment of its pathway.

reaction | equation | compartment | EC | gene rule | PMID
3 Hydroxyacyl ACPCoA Transacylase | (R)-3-Hydroxyoctanoyl-[acyl-carrier protein] + CoA <=> Acyl carrier protein + (R)-Hydroxyoctanoyl-CoA | cytosol | - | - | -
R hydroxy acyl CoA thioesterase  C80 | (R)-Hydroxyoctanoyl-CoA + H2O => 3 hydroxyoctanoic acid + CoA + H+ | cytosol | - | - | -
R 3 Hydroxyacid Acyl CoA Synthetase  C80 | 3 hydroxyoctanoic acid + ATP + CoA => (R)-Hydroxyoctanoyl-CoA + AMP + Diphosphate | cytosol | - | k141_39_98 | -
3R  3 Hydroxyacyl CoANADP oxidoreductase | 3-Oxooctanoyl-CoA + H+ + NADPH <=> (R)-Hydroxyoctanoyl-CoA + NADP+ | cytosol | 1.1.1.36 | k141_37_62 | -
R 3 Hydroxyacid Acyl CoA Synthetase  C40 | ATP + (R)-3-Hydroxybutanoate + CoA => (R)-3-Hydroxybutyryl-CoA + AMP + Diphosphate | cytosol | - | k141_39_98 | -
3R  3 Hydroxyacyl CoANADP oxidoreductase | 3-Oxodecanoyl-CoA + H+ + NADPH <=> (R)-Hydroxydecanoyl-CoA + NADP+ | cytosol | 1.1.1.36 | k141_37_62 | -
R hydroxy acyl CoA thioesterase  C100 | (R)-Hydroxydecanoyl-CoA + H2O => 3 hydroxydecanoic acid + CoA + H+ | cytosol | - | - | -
R 3 Hydroxyacid Acyl CoA Synthetase  C100 | 3 hydroxydecanoic acid + ATP + CoA => (R)-Hydroxydecanoyl-CoA + AMP + Diphosphate | cytosol | - | k141_39_98 | -
R  Hydroxyacyl CoANADP oxidoreductase | 3-Oxododecanoyl-CoA + H+ + NADPH <=> (R)-3-Hydroxydodecanoyl-CoA + NADP+ | cytosol | - | k141_37_62 | -
R hydroxy acyl CoA thioesterase  C120 | (R)-3-Hydroxydodecanoyl-CoA + H2O => 3 Hydroxydodecanoic acid + CoA + H+ | cytosol | - | - | -
R 3 Hydroxyacid Acyl CoA Synthetase  C120 | 3 Hydroxydodecanoic acid + ATP + CoA => (R)-3-Hydroxydodecanoyl-CoA + AMP + Diphosphate | cytosol | - | k141_39_98 | -
R  Hydroxyacyl CoANADP oxidoreductase | 3 oxo 5Z dodedecenyl CoA + H+ + NADPH <=> (R)-Hydroxydodecanoyl-5-en-CoA + NADP+ | cytosol | - | k141_37_62 | -
R hydroxy acyl CoA thioesterase  C121 | (R)-Hydroxydodecanoyl-5-en-CoA + H2O => 3 Hydroxydodecanoic 5 en acid + CoA + H+ | cytosol | - | - | -
R 3 Hydroxyacid Acyl CoA Synthetase  C121 | 3 Hydroxydodecanoic 5 en acid + ATP + CoA => (R)-Hydroxydodecanoyl-5-en-CoA + AMP + Diphosphate | cytosol | - | k141_39_98 | -
R  Hydroxyacyl CoANADP oxidoreductase | 3 oxo 6Z dodedecenyl CoA + H+ + NADPH <=> 3 hydroxy 6Z dodedecenyl CoA + NADP+ | cytosol | - | k141_37_62 | -
R hydroxy acyl CoA thioesterase  C121d6 | 3 hydroxy 6Z dodedecenyl CoA + H2O => 3 Hydroxydodecanoic 6 en acid + CoA + H+ | cytosol | - | - | -
R 3 Hydroxyacid Acyl CoA Synthetase  C121d6 | 3 Hydroxydodecanoic 6 en acid + ATP + CoA => 3 hydroxy 6Z dodedecenyl CoA + AMP + Diphosphate | cytosol | - | k141_39_98 | -
3R  3 Hydroxyacyl CoANADP oxidoreductase | 3-Oxotetradecanoyl-CoA + H+ + NADPH <=> (R)-3-hydroxytetradecanoyl-coa + NADP+ | cytosol | 1.1.1.36 | k141_37_62 | -
R hydroxy acyl CoA thioesterase  C140 | (R)-3-hydroxytetradecanoyl-coa + H2O => 3 Hydroxytetradecanoic acid + CoA + H+ | cytosol | - | - | -
R 3 Hydroxyacid Acyl CoA Synthetase  C140 | 3 Hydroxytetradecanoic acid + ATP + CoA => (R)-3-hydroxytetradecanoyl-coa + AMP + Diphosphate | cytosol | - | k141_39_98 | -
R  Hydroxyacyl CoANADP oxidoreductase | 3 oxo 5Z tetradecenyl CoA + H+ + NADPH <=> 3 hydroxy 5Z tetradecenyl CoA + NADP+ | cytosol | - | k141_37_62 | -
R hydroxy acyl CoA thioesterase  C141 | 3 hydroxy 5Z tetradecenyl CoA + H2O => 3 hydroxy 5Z tetradecenic acid + CoA + H+ | cytosol | - | - | -
R 3 Hydroxyacid Acyl CoA Synthetase  C141 | 3 hydroxy 5Z tetradecenic acid + ATP + CoA => 3 hydroxy 5Z tetradecenyl CoA + AMP + Diphosphate | cytosol | - | k141_39_98 | -
R  Hydroxyacyl CoANADP oxidoreductase | 3 oxo 7Z tetradecenyl CoA + H+ + NADPH <=> (R)-3-hydroxy-cis-myristol-7-eoyl-CoA + NADP+ | cytosol | - | k141_37_62 | -
R hydroxy acyl CoA thioesterase  C141 | (R)-3-hydroxy-cis-myristol-7-eoyl-CoA + H2O => 3 hydroxy cis myristol 7 en + CoA + H+ | cytosol | - | - | -
R 3 Hydroxyacid Acyl CoA Synthetase  C141 | 3 hydroxy cis myristol 7 en + ATP + CoA => (R)-3-hydroxy-cis-myristol-7-eoyl-CoA + AMP + Diphosphate | cytosol | - | k141_39_98 | -
R  Hydroxyacyl CoANADP oxidoreductase | 3 oxo 5Z 8Z tetradec dienyl CoA + H+ + NADPH <=> 3 hydroxy 5Z 8Z tetradecedienyl CoA + NADP+ | cytosol | - | k141_37_62 | -
R hydroxy acyl CoA thioesterase  C142 | 3 hydroxy 5Z 8Z tetradecedienyl CoA + H2O => 3 hydroxy 5Z 8Z tetradecedienic acid + CoA + H+ | cytosol | - | - | -
R 3 Hydroxyacid Acyl CoA Synthetase  C142 | 3 hydroxy 5Z 8Z tetradecedienic acid + ATP + CoA => 3 hydroxy 5Z 8Z tetradecedienyl CoA + AMP + Diphosphate | cytosol | - | k141_39_98 | -
3R  3 Hydroxyacyl CoANADP oxidoreductase | 3-Oxohexanoyl-CoA + H+ + NADPH <=> (R)-Hydroxyhexanoyl-CoA + NADP+ | cytosol | 1.1.1.36 | k141_37_62 | -
R hydroxy acyl CoA thioesterase  C60 | (R)-Hydroxyhexanoyl-CoA + H2O => 3 hydroxyhexanoic acid + CoA + H+ | cytosol | - | - | -
R 3 Hydroxyacid Acyl CoA Synthetase  C60 | 3 hydroxyhexanoic acid + ATP + CoA => (R)-Hydroxyhexanoyl-CoA + AMP + Diphosphate | cytosol | - | k141_39_98 | -
3R  3 Hydroxyacyl CoANADP oxidoreductase | 3 oxoheptanoyl CoA + H+ + NADPH <=> 3 Hydroxyheptanoyl CoA + NADP+ | cytosol | - | k141_37_62 | -
R hydroxy acyl CoA thioesterase  C70 | 3 Hydroxyheptanoyl CoA + H2O => 3 hydroxyheptanoic acid + CoA + H+ | cytosol | - | - | -
R 3 Hydroxyacid Acyl CoA Synthetase  C70 | 3 hydroxyheptanoic acid + ATP + CoA => 3 Hydroxyheptanoyl CoA + AMP + Diphosphate | cytosol | - | k141_39_98 | -
3R  3 Hydroxyacyl CoANADP oxidoreductase | 3 Oxononanoyl CoA + H+ + NADPH <=> 3 Hydroxynonanoyl CoA + NADP+ | cytosol | - | k141_37_62 | -
R hydroxy acyl CoA thioesterase  C90 | 3 Hydroxynonanoyl CoA + H2O => 3 hydroxynonanoic acid + CoA + H+ | cytosol | - | - | -
R 3 Hydroxyacid Acyl CoA Synthetase  C90 | 3 hydroxynonanoic acid + ATP + CoA => 3 Hydroxynonanoyl CoA + AMP + Diphosphate | cytosol | - | k141_39_98 | -
R  Hydroxyacyl CoANADP oxidoreductase | 3 Oxophenyldecanoyl CoA + H+ + NADPH <=> 3 Hydroxyphenyldecanoyl CoA + NADP+ | cytosol | - | k141_37_62 | -
R hydroxy phenyl acyl CoA thioesterase  Phenyl C100 | 3 Hydroxyphenyldecanoyl CoA + H2O => 3 Hydroxy 10 phenyldecanoic acid + CoA + H+ | cytosol | - | - | -
R 3 Hydroxyacid Acyl CoA Synthetase  Phenyl C100 | 3 Hydroxy 10 phenyldecanoic acid + ATP + CoA => 3 Hydroxyphenyldecanoyl CoA + AMP + Diphosphate | cytosol | - | k141_39_98 | -
R  Hydroxyacyl CoANADP oxidoreductase | 3 Oxophenylbutanoyl CoA + H+ + NADPH <=> 3 Hydroxyphenylbutanoyl CoA + NADP+ | cytosol | - | k141_37_62 | -
R hydroxy phenyl acyl CoA thioesterase  Phenyl C40 | 3 Hydroxyphenylbutanoyl CoA + H2O => 3 Hydroxyphenylbutanoic acid + CoA + H+ | cytosol | - | - | -
R 3 Hydroxyacid Acyl CoA Synthetase  Phenyl C40 | 3 Hydroxyphenylbutanoic acid + ATP + CoA => 3 Hydroxyphenylbutanoyl CoA + AMP + Diphosphate | cytosol | - | k141_39_98 | -
R  Hydroxyacyl CoANADP oxidoreductase | 3 Oxophenylpentanoyl CoA + H+ + NADPH <=> 3 Hydroxyphenylpentanoyl CoA + NADP+ | cytosol | - | k141_37_62 | -
R hydroxy phenyl acyl CoA thioesterase  Phenyl C50 | 3 Hydroxyphenylpentanoyl CoA + H2O => 3 Hydroxy 5 phenylpentanoic acic + CoA + H+ | cytosol | - | - | -
R 3 Hydroxyacid Acyl CoA Synthetase  Phenyl C50 | 3 Hydroxy 5 phenylpentanoic acic + ATP + CoA => 3 Hydroxyphenylpentanoyl CoA + AMP + Diphosphate | cytosol | - | k141_39_98 | -
R  Hydroxyacyl CoANADP oxidoreductase | 3 Oxophenylhexanoyl CoA + H+ + NADPH <=> 3 Hydroxyphenylhexanoyl CoA + NADP+ | cytosol | - | k141_37_62 | -
R hydroxy phenyl acyl CoA thioesterase  Phenyl C60 | 3 Hydroxyphenylhexanoyl CoA + H2O => 3 Hydroxy 6 phenylhexanoic acid + CoA + H+ | cytosol | - | - | -
R 3 Hydroxyacid Acyl CoA Synthetase  Phenyl C60 | 3 Hydroxy 6 phenylhexanoic acid + ATP + CoA => 3 Hydroxyphenylhexanoyl CoA + AMP + Diphosphate | cytosol | - | k141_39_98 | -
R  Hydroxyacyl CoANADP oxidoreductase | 3 Oxophenylheptanoyl CoA + H+ + NADPH <=> 3 Hydroxyphenylheptanoyl CoA + NADP+ | cytosol | - | k141_37_62 | -
R hydroxy phenyl acyl CoA thioesterase  Phenyl C70 | 3 Hydroxyphenylheptanoyl CoA + H2O => 3 Hydroxy 7 phenylheptanoic acid + CoA + H+ | cytosol | - | - | -
R 3 Hydroxyacid Acyl CoA Synthetase  Phenyl C70 | 3 Hydroxy 7 phenylheptanoic acid + ATP + CoA => 3 Hydroxyphenylheptanoyl CoA + AMP + Diphosphate | cytosol | - | k141_39_98 | -
R  Hydroxyacyl CoANADP oxidoreductase | 3 Oxophenyloctanoyl CoA + H+ + NADPH <=> 3 Hydroxyphenyloctanoyl CoA + NADP+ | cytosol | - | k141_37_62 | -
R hydroxy phenyl acyl CoA thioesterase  Phenyl C80 | 3 Hydroxyphenyloctanoyl CoA + H2O => 3 Hydroxy 8 phenyloctanoic acid + CoA + H+ | cytosol | - | - | -
R 3 Hydroxyacid Acyl CoA Synthetase  Phenyl C80 | 3 Hydroxy 8 phenyloctanoic acid + ATP + CoA => 3 Hydroxyphenyloctanoyl CoA + AMP + Diphosphate | cytosol | - | k141_39_98 | -
R  Hydroxyacyl CoANADP oxidoreductase | 3 Oxophenylnonanoyl CoA + H+ + NADPH <=> 3 Hydroxyphenylnonanoyl CoA + NADP+ | cytosol | - | k141_37_62 | -
R hydroxy phenyl acyl CoA thioesterase  Phenyl C90 | 3 Hydroxyphenylnonanoyl CoA + H2O => 3 Hydroxy 9 phenylnonanoic acid + CoA + H+ | cytosol | - | - | -
R 3 Hydroxyacid Acyl CoA Synthetase  Phenyl C90 | 3 Hydroxy 9 phenylnonanoic acid + ATP + CoA => 3 Hydroxyphenylnonanoyl CoA + AMP + Diphosphate | cytosol | - | k141_39_98 | -
R  Hydroxyacyl CoANADP oxidoreductase | 3 Oxo 6 acetylthiohexanoyl CoA + H+ + NADPH <=> 3 Hydroxy 6 acetylthiohexanoyl CoA + NADP+ | cytosol | - | k141_37_62 | -
R hydroxy acetylthio acyl CoA thioesterase  Acetylthio C60 | 3 Hydroxy 6 acetylthiohexanoyl CoA + H2O => 3 Hydroxy 6acetylthiohexanoic acid + CoA + H+ | cytosol | - | - | -
R 3 Hydroxyacid Acyl CoA Synthetase  Acetylthio C60 | 3 Hydroxy 6acetylthiohexanoic acid + ATP + CoA => 3 Hydroxy 6 acetylthiohexanoyl CoA + AMP + Diphosphate | cytosol | - | k141_39_98 | -
R 3 Hydroxyacid Acyl CoA Synthetase  C101 | 3 Hydroxy 4Z decenic acid + ATP + CoA => 3 Hydroxy 4Z decenoyl CoA + AMP + Diphosphate | cytosol | - | k141_39_98 | -
R hydroxy phenyl acyl CoA thioesterase  C101 | 3 Hydroxy 4Z decenoyl CoA + H2O => 3 Hydroxy 4Z decenic acid + CoA + H+ | cytosol | - | - | -
R 3 Hydroxyacid Acyl CoA Synthetase  C160 | 3 Hydroxyhexadecanoic acid + ATP + CoA => 3 Hydroxyhexadecanoyl CoA + AMP + Diphosphate | cytosol | - | k141_39_98 | -
R hydroxy acyl CoA thioesterase  C160 | 3 Hydroxyhexadecanoyl CoA + H2O => 3 Hydroxyhexadecanoic acid + CoA + H+ | cytosol | - | - | -
R 3 Hydroxyacid Acyl CoA Synthetase  C50 | 3 Hydroxypentanoic acid + ATP + CoA => 3 Hydroxpypentoyl CoA + AMP + Diphosphate | cytosol | - | k141_39_98 | -
R hydroxy acyl CoA thioesterase  C50 | 3 Hydroxpypentoyl CoA + H2O => 3 Hydroxypentanoic acid + CoA + H+ | cytosol | - | - | -
R 3 Hydroxyacid Acyl CoA Synthetase  Acetylthio C40 | 3 Hydroxy 4 acetylthiobutanoic acid + ATP + CoA => 3 Hydroxy 4 acetylthiobutanyl CoA + AMP + Diphosphate | cytosol | - | k141_39_98 | -
R hydroxy acetylthio acyl CoA thioesterase  Acetylthio C40 | 3 Hydroxy 4 acetylthiobutanyl CoA + H2O => 3 Hydroxy 4 acetylthiobutanoic acid + CoA + H+ | cytosol | - | - | -

Genes: k141_39_98, k141_37_62

Subsystem: PHAs Metabolism